D-Amino acid metabolism - Alteromonas mediterranea UM4b
KEGG pathway amad00470
Organism: Alteromonas mediterranea UM4b (Prokaryotes > Bacteria > other Gammaproteobacteria > Alteromonas)
Genes are placed on KEGG's reference pathway by orthology. The organism may not use every step.
Class: Metabolism > Metabolism of other amino acids

## Reactions
  D-Ornithine <=> 5-Amino-2-oxopentanoic acid. D-Ornithine + 2-Oxo acid <=> 5-Amino-2-oxopentanoic acid + D-Amino acid (R02459, EC 2.6.1.21). Catalysed by D-alanine transaminase: I636_11170.
  D-Arginine <=> 5-Guanidino-2-oxopentanoate. D-Arginine + 2-Oxo acid <=> 5-Guanidino-2-oxopentanoate + D-Amino acid (R02924, EC 2.6.1.21). Catalysed by D-alanine transaminase: I636_11170.
  L-Arginine <=> D-Arginine (R00567, EC 5.1.1.10). Catalysed by amino-acid racemase: I636_19005.
  L-Alanine <=> D-Alanine (R00401, EC 5.1.1.1). Catalysed by alanine racemase: I636_02735.
  D-Alanine <=> Pyruvate. D-Alanine + 2-Oxoglutarate <=> Pyruvate + D-Glutamate (R01148, EC 2.6.1.21). Catalysed by D-alanine transaminase: I636_11170.
  D-Alanine => D-Alanyl-D-alanine. ATP + 2 D-Alanine <=> ADP + Orthophosphate + D-Alanyl-D-alanine (R01150, EC 6.3.2.4). Catalysed by D-alanine-D-alanine ligase: I636_14505.
  D-Alanine <=> Pyruvate. D-Amino acid + Pyruvate <=> 2-Oxo acid + D-Alanine (R01344, EC 2.6.1.21). Catalysed by D-alanine transaminase: I636_11170.
  L-Glutamine <=> D-Glutamine (R00579, EC 5.1.1.10). Catalysed by amino-acid racemase: I636_19005.
  D-Glutamine => D-Glutamate. D-Glutamine + H2O <=> D-Glutamate + Ammonia (R01579, EC 3.5.1.2). Catalysed by glutaminase: I636_13545.
  D-Glutamate => UDP-N-acetylmuramoyl-L-alanyl-D-glutamate. ATP + UDP-N-acetylmuramoyl-L-alanine + D-Glutamate <=> ADP + Orthophosphate + UDP-N-acetylmuramoyl-L-alanyl-D-glutamate (R02783, EC 6.3.2.9). Catalysed by UDP-N-acetylmuramoylalanine--D-glutamate ligase: I636_14525.
  L-Serine <=> D-Serine (R00589, EC 5.1.1.10). Catalysed by amino-acid racemase: I636_19005.
  L-Ornithine <=> D-Ornithine (R00672, EC 5.1.1.10). Catalysed by amino-acid racemase: I636_19005.
  D-Phenylalanine <=> Phenylpyruvate. D-Phenylalanine + 2-Oxoglutarate <=> Phenylpyruvate + D-Glutamate (R01582, EC 2.6.1.21). Catalysed by D-alanine transaminase: I636_11170.
  L-Cysteine <=> D-Cysteine (R00903, EC 5.1.1.10). Catalysed by amino-acid racemase: I636_19005.
  LL-2,6-Diaminoheptanedioate <=> meso-2,6-Diaminoheptanedioate (R02735, EC 5.1.1.7). Catalysed by diaminopimelate epimerase: dapF (I636_00970).
  meso-2,6-Diaminoheptanedioate => L-Lysine. meso-2,6-Diaminoheptanedioate <=> L-Lysine + CO2 (R00451, EC 4.1.1.20). Catalysed by diaminopimelate decarboxylase: I636_00975.
  L-Lysine <=> D-Lysine (R00460, EC 5.1.1.10). Catalysed by amino-acid racemase: I636_19005.
  D-Lysine => 6-Amino-2-oxohexanoate. D-Lysine + 2-Oxo acid <=> 6-Amino-2-oxohexanoate + D-Amino acid (R02851, EC 2.6.1.21). Catalysed by D-alanine transaminase: I636_11170.
